KBase model GCF_001442535.1: Alternate Carbon Metabolism
Organism: Lysobacter antibioticus
4 reactions and 2 genes.
The model file names no subsystems; reactions are grouped by the subsystem or pathway that their identifiers have in BiGG, VMH, KEGG or MetaCyc, so a group may be only a fragment of its pathway.

1. Lactose galactohydrolase (rxn00816_c0), EC 3.2.1.108, 3.2.1.23
   H2O + LACT <=> D-Glucose + Galactose  (cytosol)
   Genes: GLA29479_RS12885

2. Glycolate oxidase (rxn08655_c0)
   Glycolate + Ubiquinone-8 <=> Glyoxalate + Ubiquinol-8  (cytosol)
   Genes: GLA29479_RS18955

3. Glycolate oxidase (rxn08656_c0)
   Glycolate + Menaquinone 8 => Glyoxalate + Menaquinol 8  (cytosol)
   Genes: GLA29479_RS18955

4. Glycolate oxidase (rxn08657_c0)
   Glycolate + 2-Demethylmenaquinone 8 => Glyoxalate + 2-Demethylmenaquinol 8  (cytosol)
   Genes: GLA29479_RS18955

Genes: GLA29479_RS12885, GLA29479_RS18955